Curtobacterium sp. Leaf154 (dtriadis/ModelSEEDpy): Pantothenate and CoA biosynthesis
Organism: Curtobacterium sp. Leaf154
11 reactions and 8 genes.
The model file names no subsystems; reactions are grouped by the subsystem or pathway that their identifiers have in BiGG, VMH, KEGG or MetaCyc, so a group may be only a fragment of its pathway.

- CoA + apo-ACP <=> Adenosine 3-5-bisphosphate + ACP in the cytosol. CoA:apo-[acyl-carrier-protein] pantetheinephosphotransferase (EC 2.7.8.-, 2.7.8.7), encoded by ASF75_RS13010.
- ATP + PAN => ADP + H+ + 4-phosphopantothenate in the cytosol. ATP:pantothenate 4'-phosphotransferase (EC 2.7.1.33), encoded by ASF75_RS13025 or ASF75_RS14675.
- CTP + L-Cysteine + 4-phosphopantothenate => PPi + CMP + 2 H+ + (R)-4'-Phosphopantothenoyl-L-cysteine in the cytosol. (R)-4'-Phosphopantothenate:L-cysteine ligase (EC 6.3.2.5), encoded by ASF75_RS08545.
- H+ + (R)-4'-Phosphopantothenoyl-L-cysteine => CO2 + Phosphopantetheine in the cytosol. N-[(R)-4'-Phosphopantothenoyl]-L-cysteine carboxy-lyase (EC 4.1.1.36), encoded by ASF75_RS08545.
- ATP + Phosphopantetheine => PPi + Dephospho-CoA in the cytosol. ATP:pantetheine-4'-phosphate adenylyltransferase (EC 2.7.7.3), encoded by ASF75_RS04420.
- ATP + Dephospho-CoA => ADP + CoA + H+ in the cytosol. ATP:dephospho-CoA 3'-phosphotransferase (EC 2.7.1.24), encoded by ASF75_RS03110.
- ATP + L-Cysteine + 4-phosphopantothenate => PPi + AMP + 2 H+ + (R)-4'-Phosphopantothenoyl-L-cysteine in the cytosol. (R)-4'-Phosphopantothenate:L-cysteine ligase (EC 6.3.2.5, 6.3.2.51), encoded by ASF75_RS08545.
- ATP + N-Pantothenoylcysteine => ADP + H+ + (R)-4'-Phosphopantothenoyl-L-cysteine in the cytosol. ATP:pantothenate 4'-phosphotransferase (EC 2.7.1.33), encoded by ASF75_RS13025 or ASF75_RS14675.
- ATP + Pantetheine => ADP + H+ + Phosphopantetheine in the cytosol. ATP:pantothenate 4'-phosphotransferase (EC 2.7.1.33, 2.7.1.34), encoded by ASF75_RS13025 or ASF75_RS14675.
- NADPH + H+ + ALCTT <=> NADP + 2,3-Dihydroxy-isovalerate in the cytosol. 2,3-Dihydroxy-3-methylbutanoate:NADP+ oxidoreductase (isomerizing) (EC 1.1.1.86), encoded by ASF75_RS10140.
- 2,3-Dihydroxy-isovalerate => H2O + 3-Methyl-2-oxobutanoate in the cytosol. 2,3-Dihydroxy-3-methylbutanoate hydro-lyase (EC 4.2.1.9), encoded by ASF75_RS10125.